A KEGG organism pathway
Organism: Corynebacterium pseudotuberculosis 258 (Prokaryotes > Bacteria > Actinomycetota > Corynebacterium)
The steps and any description are KEGG's general ones. This genome's genes are matched to them by orthology.

Reactions
- Phosphatidate => CDP-diacylglycerol. CTP + Phosphatidate <=> Diphosphate + CDP-diacylglycerol (R01799, EC 2.7.7.41). Catalysed by phosphatidate cytidylyltransferase: CP258_06770.
- sn-Glycero-3-phosphocholine => sn-Glycerol 3-phosphate + Choline. sn-Glycero-3-phosphocholine + H2O <=> Choline + sn-Glycerol 3-phosphate (R01030, EC 3.1.4.46). Catalysed by glycerophosphoryl diester phosphodiesterase: CP258_10160, CP258_10275.
- sn-Glycerol 3-phosphate <=> Glycerone phosphate. sn-Glycerol 3-phosphate + NAD+ <=> Glycerone phosphate + NADH + H+ (R00842, EC 1.1.1.94). Catalysed by glycerol-3-phosphate dehydrogenase (NAD(P)+): CP258_04750.
- 1-Acyl-sn-glycerol 3-phosphate => Phosphatidate. Phosphatidate + CoA <=> 1-Acyl-sn-glycerol 3-phosphate + Acyl-CoA (R02241, EC 2.3.1.51). Catalysed by 1-acyl-sn-glycerol-3-phosphate acyltransferase: CP258_07315.
- sn-Glycerol 3-phosphate <=> Glycerone phosphate. sn-Glycerol 3-phosphate + NADP+ <=> Glycerone phosphate + NADPH + H+ (R00844, EC 1.1.1.94). Catalysed by glycerol-3-phosphate dehydrogenase (NAD(P)+): CP258_04750.
- sn-Glycerol 3-phosphate <=> Glycerone phosphate. sn-Glycerol 3-phosphate + FAD <=> Glycerone phosphate + FADH2 (R00848, EC 1.1.5.3). Catalysed by glycerol-3-phosphate dehydrogenase: CP258_09660.
- sn-Glycero-3-phosphoethanolamine => Ethanolamine + sn-Glycerol 3-phosphate. sn-Glycero-3-phosphoethanolamine + H2O <=> Ethanolamine + sn-Glycerol 3-phosphate (R01470, EC 3.1.4.46). Catalysed by glycerophosphoryl diester phosphodiesterase: CP258_10160, CP258_10275.
- CDP-diacylglycerol => Phosphatidylglycerophosphate. CDP-diacylglycerol + sn-Glycerol 3-phosphate <=> CMP + Phosphatidylglycerophosphate (R01801, EC 2.7.8.5). Catalysed by CDP-diacylglycerol---glycerol-3-phosphate 3-phosphatidyltransferase: pgsA (CP258_06535).
- Phosphatidylglycerol => Cardiolipin. 2 Phosphatidylglycerol <=> Cardiolipin + Glycerol (R07390, EC 2.7.8.-). Catalysed by cardiolipin synthase A/B: cls (CP258_09455).

Name of this pathway: Glycerophospholipid metabolism - Corynebacterium pseudotuberculosis 258
KEGG pathway coe00564
Class: Metabolism > Lipid metabolism
